Cardiolipin Biosynthesis CL(i-15:0/a-21:0/a-21:0/24:0) (SMP0425413)

Organism: Mus musculus
Category: Metabolite Pathway / Metabolic

Summary
Cardiolipin (CL) is an important component of the inner mitochondrial membrane where it constitutes about 20% of the total lipid composition. It is essential for the optimal function of numerous enzymes that are involved in mitochondrial energy metabolism (Wikipedia). Cardiolipin biosynthesis occurs mainly in the mitochondria, but there also exists an alternative synthesis route for CDP-diacylglycerol that takes place in the endoplasmic reticulum. This second route may supplement this pathway. All membrane-localized enzymes are coloured dark green in the image. First, dihydroxyacetone phosphate (or glycerone phosphate) from glycolysis is used by the cytosolic enzyme glycerol-3-phosphate dehydrogenase [NAD(+)] to synthesize sn-glycerol 3-phosphate. Second, the mitochondrial outer membrane enzyme glycerol-3-phosphate acyltransferase esterifies an acyl-group to the sn-1 position of sn-glycerol 3-phosphate to form 1-acyl-sn-glycerol 3-phosphate (lysophosphatidic acid or LPA). Third, the enzyme 1-acyl-sn-glycerol-3-phosphate acyltransferase converts LPA into phosphatidic acid (PA or 1,2-diacyl-sn-glycerol 3-phosphate) by esterifying an acyl-group to the sn-2 position of the glycerol backbone. PA is then transferred to the inner mitochondrial membrane to continue cardiolipin synthesis. Fourth, magnesium-dependent phosphatidate cytidylyltransferase catalyzes the conversion of PA into CDP-diacylglycerol. Fifth, CDP-diacylglycerol--glycerol-3-phosphate 3-phosphatidyltransferase synthesizes phosphatidylglycerophosphate (PGP). Sixth, phosphatidylglycerophosphatase and protein-tyrosine phosphatase dephosphorylates PGP to form phosphatidylglycerol (PG). Last, cardiolipin synthase catalyzes the synthesis of cardiolipin by transferring a phosphatidyl group from a second CDP-diacylglycerol to PG. It requires a divalent metal cation cofactor.

References
PMID 3027100, PMID 3755721, PMID 3015943, PMID 1721057, PMID 16682971, PMID 16141072